Bacillus_subtilis_subsp._subtilis_str._168_SEED_model (yw595/SEED): Reactions with no subsystem
Organism: Bacillus subtilis subsp. subtilis str. 168
127 reactions and 141 genes.

- O2 + 1,2-dihydroxy-3-keto-5-methylthiopentene <=> Formate + 4-methylthio 2-oxobutyrate + HCOO- in the cytosol. rxn11023, encoded by mtnZ.
- O2 + 1,2-dihydroxy-3-keto-5-methylthiopentene <=> Formate + CO + 3-Methylthiopropionate + HCOO- in the cytosol. rxn11024, encoded by mtnZ.
- L-Aspartate + 4-methylthio 2-oxobutyrate <=> Oxaloacetate + L-Methionine in the cytosol. 2-keto-4-methylthiobutyrate transamination, encoded by mtnEmtnV.
- NADH + 2,5-diketo-3-deoxygluconate <=> NAD + 2-keto-3-deoxygluconate in the cytosol. rxn11029, encoded by peg.2219.
- NADPH + ALCTT <=> NADP + 2,3-dihydroxy-3-isovalerate in the cytosol. rxn11031, encoded by peg.2832.
- 2,3-dihydroxy-3-isovalerate <=> H2O + 3-Methyl-2-oxobutanoate in the cytosol. rxn11027, encoded by peg.2193.
- H+ + ALCTT => CO2 + ACTN in the cytosol. 2-Acetolactate carboxy-lyase (EC 4.1.1.5), encoded by peg.3607.
- FAD + 2-Methylbutyryl-CoA <=> FADH2 + tigyl-CoA in the cytosol. rxn11035, encoded by fabHA.
- H2O + tigyl-CoA <=> 2-methyl-3-hydroxy-butyryl-CoA in the cytosol. rxn11185, encoded by X20.
- ATP + CO2 + Dimethylacryloyl-CoA => ADP + Phosphate + 3-Methylglutaconyl-CoA in the cytosol. rxn11036, encoded by peg.2830.
- ATP + CoA + a fatty-acid(n) <=> PPi + AMP + an acyl-CoA(n) in the cytosol. rxn11042, encoded by (peg.2859) or (lcfBpeg.1027) or (peg.1036).
- FAD + an acyl-CoA(n) <=> FADH2 + a trans-enoyl-CoA(n) in the cytosol. rxn11061, encoded by (fadEpeg.3287) or (peg.3724) or (peg.2419).
- H2O + a trans-enoyl-CoA(n) <=> a L-3-hydroxyacyl-CoA(n) in the cytosol. rxn11044, encoded by (fadNpeg.3289) or (fadBpeg.2857) or (peg.2420).
- NAD + a L-3-hydroxyacyl-CoA(n) <=> NADH + a beta-ketoacyl-CoA(n) in the cytosol. rxn11043, encoded by (fadNpeg.3289) or (fadBpeg.2857) or (peg.2420).
- CoA + a beta-ketoacyl-CoA(n) <=> Acetyl-CoA + an acyl-CoA(n-2) in the cytosol. rxn11041, encoded by (fadApeg.3288) or (peg.2421) or (peg.1035).
- Acetyl-CoA + Glycine <=> CoA + 2-Amino-acetoacetate in the cytosol. Acetyl-CoA:glycine C-acetyltransferase (EC 2.3.1.29), encoded by peg.1703.
- NAD + L-Threonine <=> NADH + H+ + 2-Amino-acetoacetate in the cytosol. rxn11130, encoded by peg.1702.
- Acetyl-CoA + tetrahydrodipicolinate <=> CoA + N-acetyl-L-2-amino-6-oxopimelase in the cytosol. rxn11047, encoded by dapD.
- L-Glutamate + N-acetyl-L-2-amino-6-oxopimelase <=> 2-Oxoglutarate + N-acetyl-LL-2,6-diaminopimelate in the cytosol. rxn11155, encoded by peg.1402.
- Pyruvate + L-Glutamate <=> 2-Oxoglutarate + D-Alanine in the cytosol. rxn11174, encoded by peg.1356.
- H2O + acyl-ACP(n) <=> Carboxylic acid + ACP in the cytosol. rxn11049, encoded by X28.
- 2-Methylbutyryl-CoA + ACP <=> CoA + 2-methylbutyryl-ACP in the cytosol. 2-methylbutanoyl-CoA:[acyl-carrier-protein] transferase (EC 2.3.1.0), encoded by (X22) or (fabHB).
- Malonyl-acyl-carrierprotein- + acyl-ACP(n) <=> CO2 + ACP + beta-keto-acyl-ACP(n+2) in the cytosol. rxn11050, encoded by fabF.
- Isobutyryl-CoA + ACP <=> CoA + isobutyryl-ACP in the cytosol. 2-methylpropionyl-CoA:[acyl-carrier-protein] transferase (EC 2.3.1.0), encoded by (fabHB) or (fabHA).
- Isovaleryl-CoA + ACP <=> CoA + isovaleryl-ACP in the cytosol. 3-methylbutanoyl-CoA:[acyl-carrier-protein] transferase (EC 2.3.1.0), encoded by (fabHB) or (fabHA).
- NADPH + beta-keto-acyl-ACP(n+2) <=> NADP + D-3-hydroxy-acyl-ACP(n+2) in the cytosol. rxn11071, encoded by peg.1593.
- D-3-hydroxy-acyl-ACP(n+2) <=> H2O + trans-Delta-enoyl-acyl-ACP(n+2) in the cytosol. rxn11083, encoded by (peg.3644) or (peg.404).
- NADH + trans-Delta-enoyl-acyl-ACP(n+2) <=> NAD + acyl-ACP(n+2) in the cytosol. rxn11186, encoded by fabI.
- NADPH + trans-Delta-enoyl-acyl-ACP(n+2) <=> NADP + acyl-ACP(n+2) in the cytosol. rxn11187, encoded by fabL.
- H2O + amylopectin(n) <=> D-Glucose + amylopectin(n-1) in the cytosol. rxn11055, encoded by peg.305.
- 2 Glucose-1-phosphate <=> D-Glucose + D-glucose-1,6-biphosphate in the cytosol. D-Glucose-1-phosphate:D-glucose-1-phosphate 6-phosphotransferase (EC 2.7.1.41), encoded by pgcM.
- H2O + amylose(n) <=> D-Glucose + amylose(n-1) in the cytosol. rxn11058, encoded by peg.305.
- H2O + cellobiose 6-phoshate <=> D-Glucose + D-glucose-6-phosphate in the cytosol. 6-Phospho-beta-D-glucosyl-(1,4)-D-gluxose glucohydrolase (EC 3.2.1.86), encoded by peg.3861.
- H2O + glycogen(n) <=> D-Glucose + glycogen(n-1) in the cytosol. rxn11105, encoded by peg.305.
- H2O + Brachiose <=> 2 D-Glucose in the cytosol. Isomaltose 6-alpha-D-glucanohydrolase (EC 3.2.1.10), encoded by malL.
- H2O + lichenan 6-phoshate <=> D-Glucose + D-glucose-6-phosphate in the cytosol. rxn11128, encoded by peg.3861.
- Phosphate + H+ + Maltose <=> D-Glucose + Glucose-1-phosphate in the cytosol. rxn11139, encoded by peg.3463.
- ATP + Glucose-1-phosphate <=> ADP + ADP-D-glucose in the cytosol. rxn11054, encoded by (peg.3099) or (peg.3100).
- ADP-D-glucose + amylose(n-1) <=> ADP + Amylose in the cytosol. rxn11053, encoded by peg.3098.
- Amylose <=> Glycogen in the cytosol. 1,4-alpha-glucan branching enzyme (EC 2.4.1.18), encoded by peg.3101.
- Phosphate + amylose(n-1) <=> Glucose-1-phosphate + Amylose in the cytosol. rxn11163, encoded by peg.3097.
- D-glucose-6-phosphate <=> D-fructose-6-phosphate in the cytosol. D-Glucose-6-phosphate ketol-isomerase (EC 5.3.1.9), encoded by (peg.3138) or (peg.3138).
- ATP + D-Fructose <=> ADP + D-fructose-6-phosphate in the cytosol. ATP:D-fructose 6-phosphotransferase (EC 2.7.1.1), encoded by (peg.586) or (peg.617).
- NAD + D-mannitol-1-phosphate <=> NADH + H+ + D-fructose-6-phosphate in the cytosol. D-Mannitol-1-phosphate:NAD+ 5-oxidoreductase (EC 1.1.1.17), encoded by peg.400.
- D-mannose-6-phosphate <=> D-fructose-6-phosphate in the cytosol. D-Mannose-6-phosphate ketol-isomerase (EC 5.3.1.8), encoded by (manA) or (peg.3586).
- H2O + arbitin-6-phoshate <=> D-glucose-6-phosphate + Quinol in the cytosol. rxn11065, encoded by peg.4017.
- H2O + Salicin-6P <=> D-glucose-6-phosphate + Saligenin in the cytosol. Salicin 6-phosphate glucohydrolase (EC 3.2.1.86), encoded by peg.4017.
- H2O + amylopectin(n) <=> maltodextrin(m) + amylopectin(n-m) in the cytosol. rxn11056, encoded by peg.305.
- H2O + amylose(n) <=> maltodextrin(m) + amylose(n-m) in the cytosol. rxn11059, encoded by peg.305.
- H2O + amylopectin(n) <=> Maltose + amylopectin(n-2) in the cytosol. rxn11057, encoded by peg.305.
- H2O + amylose(n) <=> Maltose + amylose(n-2) in the cytosol. rxn11060, encoded by peg.305.
- H2O + glycogen(n) <=> Maltose + glycogen(n-2) in the cytosol. rxn11107, encoded by peg.305.
- apo-ACP => ACP in the cytosol. rxn11062, encoded by acpS.
- Citrate <=> Isocitrate in the cytosol. citrate hydro-lyase (EC 4.2.1.3), encoded by peg.1804.
- H2O + DKDI => H+ + DKH in the cytosol. rxn03931 (EC 3.7.1.-), encoded by peg.3978.
- ATP + DKH <=> ADP + DKHP in the cytosol. ATP:5-dehydro-2-deoxy-D-gluconate 6-phosphotransferase (EC 2.7.1.92), encoded by peg.3979.
- Phosphate + Deoxyuridine <=> Thymine + deoxyribose-1-phosphate in the cytosol. rxn11089, encoded by peg.3945.
- ATP + ribose-5-phosphate => ADP + PRPP in the cytosol. rxn11092, encoded by peg.51.
- H2O + glycogen(n) <=> Maltodextrin + glycogen(n-m) in the cytosol. rxn11106, encoded by peg.305.
- H2O + NAD + Glyoxalate <=> NADH + 2 H+ + Oxalate in the cytosol. aldehyde dehydrogenase (glyoxylate, NAD), encoded by (peg.3991) or (peg.3888) or (peg.1936).
- HYXN + Ribose 1-phosphate => Phosphate + L-Inositol in the cytosol. rxn11111, encoded by punA.
- ATP + L-Alanine + tRNA(Ala) <=> PPi + AMP + L-alanyl-tRNA(ala)¨ in the cytosol. rxn11112, encoded by peg.2743.
- L-Arginine => Agmatine + H2CO3 in the cytosol. rxn11113, encoded by speA.
- ATP + L-Asparagine + tRNA(Asn) <=> PPi + AMP + L-asparaginyl-tRNA(asn)¨ in the cytosol. rxn11114, encoded by peg.2240.
- ATP + L-Aspartate + tRNA(Asp) <=> PPi + AMP + L-aspartyl-tRNA(asp)¨ in the cytosol. rxn11115, encoded by peg.2758.
- ATP + tRNA(Gly) + L-glycine <=> PPi + AMP + Glycyl-tRNA(Gly) in the cytosol. rxn11122, encoded by peg.2530 and peg.2529.
- Lipoylprotein + L-glycine <=> CO2 + S-Aminomethyldihydrolipoylprotein in the cytosol. rxn11123, encoded by gcvPA and gcvPB.
- H2O + 10-Formyltetrahydrofolate + L-Methionyl-tRNA <=> Tetrahydrofolate + 10-formylmethionyl-tRNA(met) in the cytosol. rxn11129, encoded by peg.1575.
- H2O + mql7 => 0.5 O2 + Menaquinol in the cytosol. rxn11148, encoded by (peg.3881 and peg.3880 and peg.3879 and peg.3878) or (peg.3074 and peg.3075).
- H2O + Methacrylyl-CoA <=> 3-Hydroxyisobutyryl-CoA in the cytosol. rxn11152 (EC 4.2.1.17), encoded by X16.
- H2O + 3-Hydroxyisobutyryl-CoA => CoA + H+ + 3-Hydroxyisobutyrate in the cytosol. 3-Hydroxy-2-methylpropanoyl-CoA hydrolase (EC 3.1.2.4), encoded by X18.
- NAD + 3-Hydroxyisobutyrate <=> NADH + H+ + 3-Oxo-2-methylpropanoate in the cytosol. 3-Hydroxy-2-methylpropanoate:NAD+ oxidoreductase (EC 1.1.1.31), encoded by X14.
- NAD + CoA + 3-Oxo-2-methylpropanoate <=> NADH + CO2 + Propionyl-CoA in the cytosol. 2-Methyl-3-oxopropanoate:NAD+ oxidoreductase (CoA-propanoylating) (EC 1.2.1.27), encoded by mmsA.
- N-Carbamoyl-L-aspartate <=> H2O + dihydroorotate in the cytosol. rxn11157, encoded by peg.1552.
- NAD + dihydroorotate <=> NADH + Orotate in the cytosol. rxn11091, encoded by pyrK and peg.1556.
- Phosphoenolpyruvate + 3-phosphoshikimate <=> Phosphate + 5-enolpyruvyl-3-phosphoshikimate in the cytosol. rxn11165, encoded by peg.2264.
- 5-enolpyruvyl-3-phosphoshikimate <=> Phosphate + Chorismate in the cytosol. rxn11038, encoded by peg.2275.
- S-Adenosyl-L-methionine <=> CO2 + decarboxy-S-adenosyl-L-methionine in the cytosol. rxn11177, encoded by speD.
- Putrescine + decarboxy-S-adenosyl-L-methionine <=> 5-Methylthioadenosine + Spermidine in the cytosol. rxn11084, encoded by speE.
- S-sulfocysteine <=> L-Cysteine in the cytosol. rxn11180, encoded by X8.
- O2 + L-Cysteine <=> cysteine-sulfinic acid in the cytosol. rxn11117, encoded by peg.3117.
- 2 L-Cysteine => L-Cystine in the cytosol. rxn11118, encoded by X9.
- O2 + FMNH2 + sulfonate <=> H2O + FMN + Sulfite in the cytosol. rxn11183, encoded by ssuD.
- H2O + 3-phosphoadenylylsulfate + trdrd <=> Sulfite + trdox + adenosine-3,5-biphosphate in the cytosol. rxn11037, encoded by (peg.1559) or (peg.1091).
- AMP + Sulfite + trdox => H2O + APS + trdrd in the cytosol. rxn11051, encoded by (peg.1559) or (peg.1093).
- Urate => CO2 + Allantoin in the cytosol. rxn11189, encoded by pucL and pucMpeg.3251 and peg.3252.
- H2O + Allantoin <=> H+ + Allantoate in the cytosol. Allantoin amidohydrolase (EC 3.5.2.5), encoded by pucHpeg.3247.
- NADPH + H+ + 1,3-biphosphoglycerate <=> NADP + Phosphate + Glyceraldehyde3-phosphate in the cytosol. rxn11025, encoded by peg.2905.
- NAD + Phosphate + Glyceraldehyde3-phosphate <=> NADH + H+ + 1,3-biphosphoglycerate in the cytosol. rxn11090, encoded by gapA.
- ADP + 1,3-biphosphoglycerate <=> ATP + 3-Phosphoglycerate in the cytosol. rxn11052, encoded by peg.3399.
- H2O + 2 ATP + CO2 + L-Glutamine => 2 ADP + Phosphate + L-Glutamate + Carbamoylphosphate in the cytosol. carbamoyl-phosphate synthase small chain, encoded by (peg.1124 and peg.1125) or (peg.1553 and peg.1554).
- ADP + Phosphate + L-Glutamate + Gln-tRNA(Gln) <=> ATP + L-Glutamine + Glu-tRNA(Gln) in the cytosol. Glu-tRNA(Gln):L-glutamine amido-ligase(ADP-forming) (EC 6.3.5.7), encoded by gatA and gatB and gatC.
- BglP-EIIA + HPr-His15-phosphate <=> BglP-EIIA-phosphate + HPr in the cytosol. rxn11072, encoded by peg.3932.
- BglP-EIIBC + BglP-EIIA-phosphate <=> BglP-EIIBC-phosphate + BglP-EIIA in the cytosol. rxn11073, encoded by peg.3932.
- BglP-EIIA-phosphate + Mal-EIIBC <=> BglP-EIIA + Mal-EIIBC-phosphate in the cytosol. rxn11074, encoded by malPpeg.820.
- BglP-EIIA-phosphate + SacP-EIIBC <=> BglP-EIIA + SacP-EIIBC-phosphate in the cytosol. rxn11075, encoded by peg.3810.
- BglP-EIIA-phosphate + Tre-EIIBC <=> BglP-EIIA + Tre-EIIBC-phosphate in the cytosol. rxn11076, encoded by peg.780.
- Tre-EIIBC + PtsG-EIIA-phosphate <=> Tre-EIIBC-phosphate + PtsG-EIIA in the cytosol. rxn11172, encoded by peg.780.
- Tre-EIIBC + YpqE-EIIA-phosphate <=> Tre-EIIBC-phosphate + YpqE-EIIA in the cytosol. rxn11195, encoded by peg.780.
- HPr-His15-phosphate + YpqE-EIIA <=> HPr + YpqE-EIIA-phosphate in the cytosol. rxn11192, encoded by peg.2228.
- HPr-His15-phosphate + FruA-EIIA <=> HPr + FruA-EIIA-phosphate in the cytosol. rxn11094, encoded by peg.1442.
- ATP + HPr <=> ADP + HPr-Ser46-phosphate in the cytosol. rxn11108, encoded by hprK.
- Phosphate + HPr-Ser46-phosphate <=> PPi + HPr in the cytosol. rxn11109, encoded by hprK.
- HPr-His15-phosphate + Lev-EIIA <=> HPr + Lev-EIIA-phosphate in the cytosol. rxn11120, encoded by peg.2710 and peg.2709 and peg.2708 and peg.2707.
- HPr-His15-phosphate + Lic-EIIA <=> HPr + Lic-EIIA-phosphate in the cytosol. rxn11125, encoded by peg.3862.
- HPr-His15-phosphate + Man-EIIA <=> HPr + Man-EIIA-phosphate in the cytosol. rxn11141, encoded by manP.
- HPr-His15-phosphate + Mani-EIIA <=> HPr + Mani-EIIA-phosphate in the cytosol. rxn11145, encoded by peg.399.
- HPr + phosphate-EI <=> HPr-His15-phosphate + EI in the cytosol. rxn11164, encoded by peg.1392 and peg.1393.
- HPr-His15-phosphate + PtsG-EIIA <=> HPr + PtsG-EIIA-phosphate in the cytosol. rxn11168, encoded by peg.1391.
- Mal-EIIBC + PtsG-EIIA-phosphate <=> Mal-EIIBC-phosphate + PtsG-EIIA in the cytosol. rxn11169, encoded by malPpeg.820.
- Mal-EIIBC + YpqE-EIIA-phosphate <=> Mal-EIIBC-phosphate + YpqE-EIIA in the cytosol. rxn11193, encoded by malPpeg.820.
- SacP-EIIBC + YpqE-EIIA-phosphate <=> SacP-EIIBC-phosphate + YpqE-EIIA in the cytosol. rxn11194, encoded by peg.3810.
- SacP-EIIBC + PtsG-EIIA-phosphate <=> SacP-EIIBC-phosphate + PtsG-EIIA in the cytosol. rxn11171, encoded by peg.3810.
- PtsG-EIIBC + PtsG-EIIA-phosphate <=> PtsG-EIIBC-phosphate + PtsG-EIIA in the cytosol. rxn11170, encoded by peg.1391.
- Phosphoenolpyruvate + EI <=> Pyruvate + phosphate-EI in the cytosol. rxn11166, encoded by peg.1392 and peg.1393.
- H2O + O2 + Phosphate + Pyruvate <=> CO2 + H2O2 + Acetylphosphate in the cytosol. pyruvate oxidase, encoded by peg.434.
- Mani-EIIA-phosphate + Mani-EIIBC <=> Mani-EIIA + Mani-EIIBC-phosphate in the cytosol. rxn11146, encoded by peg.399.
- Man-EIIA-phosphate + Man-EIIBC <=> Man-EIIA + Man-EIIBC-phosphate in the cytosol. rxn11142, encoded by manP.
- Lic-EIIA-phosphate + Lic-EIIBC <=> Lic-EIIA + Lic-EIIBC-phosphate in the cytosol. rxn11126, encoded by peg.3864.
- Lev-EIIBCD + Lev-EIIA-phosphate <=> Lev-EIIBCD-phosphate + Lev-EIIA in the cytosol. rxn11121, encoded by peg.2710 and peg.2709 and peg.2708 and peg.2707.
- FruA-EIIA-phosphate + FruA-EIIBC <=> FruA-EIIA + FruA-EIIBC-phosphate in the cytosol. rxn11095, encoded by peg.1442.
- H2O + Cystathionine => NH3 + 2-Oxobutyrate + Cysteine in the cytosol. rxn11079, encoded by (mccBpeg.2728) or (X10).
- H2O + Cystathionine => NH3 + Pyruvate + Homocysteine in the cytosol. Cystathionine L-homocysteine-lyase (deaminating) (EC 4.4.1.8), encoded by (peg.1320peg.1189) or (peg.3147).
- Homocysteine + O-Acetyl-L-serine <=> Acetate + Cystathionine in the cytosol. rxn11162, encoded by mccA.
- 3 NADH + Nitrate => H2O + 3 NAD + H+ + Nitrite in the cytosol. rxn11159, encoded by peg.333 and peg.332.
- H2O + Nitrite + mql7 => Nitrate + Menaquinol in the cytosol. rxn11160, encoded by peg.3735 and peg.3734 and peg.3733 and peg.3732.
- 3 NADH + 3 H+ + Nitrite => H2O + 3 NAD + NH3 in the cytosol. rxn11161, encoded by peg.331 and peg.330.